Pathway: Methane metabolism - Bordetella parapertussis Bpp5
KEGG pathway bpar00680
Organism: Bordetella parapertussis Bpp5 (Prokaryotes > Bacteria > Betaproteobacteria > Bordetella)
Genes are placed on KEGG's reference pathway by orthology. The organism may not use every step.
Only part of this genome's gene assignments is listed here.
Class: Metabolism > Energy metabolism

## Serine biosynthesis, glycerate-3P => serine (module M00020, complete in this genome)
Step 1: 3-Phospho-D-glycerate => 3-Phosphonooxypyruvate. 3-Phospho-D-glycerate + NAD+ <=> 3-Phosphonooxypyruvate + NADH + H+ (R01513, EC 1.1.1.95). Catalysed by D-3-phosphoglycerate dehydrogenase / 2-oxoglutarate reductase: BN117_1286, serA (BN117_4075).
Step 2: 3-Phosphonooxypyruvate => O-Phospho-L-serine. O-Phospho-L-serine + 2-Oxoglutarate <=> 3-Phosphonooxypyruvate + L-Glutamate (R04173, EC 2.6.1.52). Catalysed by phosphoserine aminotransferase: serC (BN117_1653).
Step 3: O-Phospho-L-serine => L-Serine. O-Phospho-L-serine + H2O <=> L-Serine + Orthophosphate (R00582, EC 3.1.3.3). Catalysed by phosphoserine phosphatase: serB (BN117_3332).

## Formaldehyde assimilation, serine pathway (module M00346, partly present)
Step 1: Glycine => L-Serine. 5,10-Methylenetetrahydrofolate + Glycine + H2O <=> Tetrahydrofolate + L-Serine (R00945, EC 2.1.2.1). Catalysed by glycine hydroxymethyltransferase: glyA (BN117_3949).
Step 2: L-Serine => Hydroxypyruvate. L-Serine + Glyoxylate <=> Hydroxypyruvate + Glycine (R00588, EC 2.6.1.45). Catalysed by alanine-glyoxylate transaminase / serine-glyoxylate transaminase / serine-pyruvate transaminase: BN117_4271.
Step 3: Hydroxypyruvate => D-Glycerate. Reaction R01388.
Step 4: D-Glycerate => 2-Phospho-D-glycerate. Reaction R08572.
Step 5: 2-Phospho-D-glycerate <=> Phosphoenolpyruvate. 2-Phospho-D-glycerate <=> Phosphoenolpyruvate + H2O (R00658, EC 4.2.1.11). Catalysed by enolase 1/2/3: eno (BN117_3216).
Step 6: Phosphoenolpyruvate => Oxaloacetate. Orthophosphate + Oxaloacetate <=> H2O + Phosphoenolpyruvate + CO2 (R00345, EC 4.1.1.31). Catalysed by phosphoenolpyruvate carboxylase: ppc (BN117_0415).
Step 7: Oxaloacetate => (S)-Malate. (S)-Malate + NAD+ <=> Oxaloacetate + NADH + H+ (R00342, EC 1.1.1.37). Catalysed by malate dehydrogenase: mdH (BN117_3196).
Step 8: (S)-Malate => L-Malyl-CoA. Reaction R01256.
Step 9: L-Malyl-CoA => Glyoxylate. Reaction R00473.
Step 10: Glyoxylate => Glycine. Reaction R00588 (BN117_4271), as in step 2 of module M00346.

## Formaldehyde assimilation, xylulose monophosphate pathway (module M00344, partly present)
Step 1: Formaldehyde => Glycerone. Reaction R01440.
Step 2: Glycerone => Glycerone phosphate. Reaction R01011.
Step 3: Glycerone phosphate <=> D-Fructose 1,6-bisphosphate. D-Fructose 1,6-bisphosphate <=> Glycerone phosphate + D-Glyceraldehyde 3-phosphate (R01068, EC 4.1.2.13). Catalysed by fructose-bisphosphate aldolase, class II: fba (BN117_3460).
Step 4: D-Fructose 1,6-bisphosphate => D-Fructose 6-phosphate. D-Fructose 1,6-bisphosphate + H2O <=> D-Fructose 6-phosphate + Orthophosphate (R00762, EC 3.1.3.11). Catalysed by fructose-1,6-bisphosphatase I: fbp (BN117_1808).

## Further reactions
* Acetate <=> Acetyl phosphate. ATP + Acetate <=> ADP + Acetyl phosphate (R00315, EC 2.7.2.1). Catalysed by acetate kinase: ackA (BN117_3484).
* Acetyl phosphate <=> Acetyl-CoA. Acetyl-CoA + Orthophosphate <=> CoA + Acetyl phosphate (R00230, EC 2.3.1.8). Catalysed by phosphate acetyltransferase: BN117_3483.
* Acetate <=> Acetyl-CoA. ATP + Acetate + CoA <=> AMP + Diphosphate + Acetyl-CoA (R00235, EC 6.2.1.1). Catalysed by acetyl-CoA synthetase: BN117_0575, BN117_3207, BN117_3238.
* (2R)-3-Sulfolactate => 3-Sulfopyruvate. (2R)-3-Sulfolactate + NAD+ <=> 3-Sulfopyruvate + NADH + H+ (R07136, EC 1.1.1.37). Catalysed by malate dehydrogenase: mdH.
* L-Serine => 5,10-Methylenetetrahydromethanopterin. L-Serine + 5,6,7,8-Tetrahydromethanopterin <=> 5,10-Methylenetetrahydromethanopterin + Glycine + H2O (R09099, EC 2.1.2.1). Catalysed by glycine hydroxymethyltransferase: glyA.
* 2-Phospho-D-glycerate <=> 3-Phospho-D-glycerate (R01518, EC 5.4.2.11). Catalysed by 2,3-bisphosphoglycerate-dependent phosphoglycerate mutase: gpmA (BN117_0293); 2,3-bisphosphoglycerate-dependent phosphoglycerate mutase: gpmB (BN117_1210).
* Formate => CO2. Formate + NAD+ <=> H+ + CO2 + NADH (R00519, EC 1.17.1.9). Catalysed by formate dehydrogenase: BN117_3466; formate dehydrogenase iron-sulfur subunit: fdhB (BN117_2002), fdsB (BN117_3546); formate dehydrogenase subunit delta: fdsD (BN117_3549); formate dehydrogenase subunit gamma: fdhC (BN117_2004), fdsG (BN117_3545).
* Pyruvate => Phosphoenolpyruvate. ATP + Pyruvate + H2O <=> AMP + Phosphoenolpyruvate + Orthophosphate (R00199, EC 2.7.9.2). Catalysed by pyruvate, water dikinase: ppsA (BN117_2455).
* S-(Hydroxymethyl)glutathione => S-Formylglutathione. S-(Hydroxymethyl)glutathione + NAD+ <=> S-Formylglutathione + NADH + H+ (R06983, EC 1.1.1.284). Catalysed by S-(hydroxymethyl)glutathione dehydrogenase / alcohol dehydrogenase: adhI (BN117_4384).
* S-Formylglutathione => Formate. S-Formylglutathione + H2O <=> Formate + Glutathione (R00527, EC 3.1.2.12). Catalysed by S-formylglutathione hydrolase: BN117_4383.
* N-Methyl-L-glutamate => Formaldehyde. N-Methyl-L-glutamate + Acceptor + H2O <=> L-Glutamate + Formaldehyde + Reduced acceptor (R00609, EC 1.5.99.5). Catalysed by methylglutamate dehydrogenase subunit A: BN117_1160; methylglutamate dehydrogenase subunit B: BN117_1161; methylglutamate dehydrogenase subunit C: BN117_1162; methylglutamate dehydrogenase subunit D: BN117_1163.

## Modules complete in this genome
* Serine biosynthesis, glycerate-3P => serine (M00020)
